Vitamin B6 metabolism in Nitrosomonas eutropha
Subsystem of 916.0 (lanl/friendlyNets), a genome-scale metabolic model of Nitrosomonas eutropha. It holds 4 reactions and 4 genes.
The model file names no subsystems; reactions are grouped by the subsystem or pathway that their identifiers have in BiGG, VMH, KEGG or MetaCyc, so a group may be only a fragment of its pathway.

1. pyridoxine 5'-phosphate synthase, EC 2.6.99.2
   1-deoxy-D-xylulose5-phosphate + 3-Amino-2-oxopropyl phosphate → Pyridoxine phosphate + 2 H2O + Phosphate + H+  (cytosol)
   Genes: SFU52615.1

2. NAD-dependent threonine 4-phosphate dehydrogenase, EC 1.1.1.262
   4-(Phosphonooxy)-threonine + NAD ⇌ 2-Amino-3-oxo-4-phosphonooxybutyrate + NADH + H+  (cytosol)
   Genes: SFU39744.1

3. O-Phospho-4-hydroxy-L-threonine phospho-lyase (adding water), EC 4.2.3.1
   H2O + 4-(Phosphonooxy)-threonine → 4-Hydroxy-L-threonine + Phosphate  (cytosol)
   Genes: SFU76663.1

4. O-Phospho-4-hydroxy-L-threonine:2-oxoglutarate aminotransferase, EC 2.6.1.52
   2-Oxoglutarate + 4-(Phosphonooxy)-threonine ⇌ 2-Oxo-3-hydroxy-4-phosphobutanoate + L-Glutamate  (cytosol)
   Genes: SFU27751.1